One subsystem of MEint10152Balanced (celawson87/reverseEcology), a genome-scale metabolic model of an organism or community that the file does not name: 4 reactions and 6 genes.

1. cytochrome oxidase bd (menaquinol-8: 2 protons)
   2 H+ [cytoplasm] + Menaquinol 8 [cytoplasm] + 0.5 O2 [cytoplasm] -> H2O [cytoplasm] + Menaquinone 8 [cytoplasm] + 2 H+ [extracellular]
   Genes: kb|g.236126.CDS.1766 or kb|g.236126.CDS.1187 or kb|g.236126.CDS.1765

2. succinate dehyrdogenase
   Ubiquinone-8 + FADH2 -> Ubiquinol-8 + FAD  (cytoplasm)
   Genes: (kb|g.236126.CDS.190 and kb|g.236126.CDS.189) or kb|g.236126.CDS.1187 or kb|g.236126.CDS.1188

3. cytochrome oxidase bo3 (ubiquinol-8: 2.5 protons)
   2.5 H+ [cytoplasm] + 0.5 O2 [cytoplasm] + Ubiquinol-8 [cytoplasm] -> H2O [cytoplasm] + 2.5 H+ [extracellular] + Ubiquinone-8 [cytoplasm]
   Genes: unknown genes and kb|g.236126.CDS.1765 and kb|g.236126.CDS.1766 and unknown genes and kb|g.236126.CDS.1187)

4. Succinate:(acceptor) oxidoreductase, EC 1.3.99.1
   Succinate + FAD -> Fumarate + FADH2  (cytoplasm)
   Genes: kb|g.236126.CDS.1187 or (kb|g.236126.CDS.190 and unknown gene and kb|g.236126.CDS.189) or kb|g.236126.CDS.1188

Subsystem: Succinate dehydrogenase